Lactobacillus delbrueckii subsp. indicus strain JCM 15610 (Tjmoutinho/Lactobacillus): Transport
Organism: Lactobacillus delbrueckii subsp. indicus
92 reactions and 67 genes.
The model file names no subsystems; reactions are grouped by the subsystem or pathway that their identifiers have in BiGG, VMH, KEGG or MetaCyc, so a group may be only a fragment of its pathway.

reaction | equation | compartment | EC | gene rule | PMID
L-methionine R-oxide transport via ABC system | H2O [cytosol] + ATP [cytosol] + L-methionine R-oxide [extracellular] => ADP [cytosol] + Phosphate [cytosol] + H+ [cytosol] + L-methionine R-oxide [cytosol] | several | - | (249265_._3_._peg_._101 or 249265_._3_._peg_._750) and 249265_._3_._peg_._752 | -
Lead (Pb+2) ABC transporter | H2O [cytosol] + ATP [cytosol] + Pb [cytosol] => ADP [cytosol] + Phosphate [cytosol] + H+ [cytosol] + Pb [extracellular] | several | - | 249265_._3_._peg_._466 or 249265_._3_._peg_._619 | -
glycine transport in/out via proton symport | Glycine [extracellular] + H+ [extracellular] <=> Glycine [cytosol] + H+ [cytosol] | several | 2.A.3.1.- | 249265_._3_._peg_._1603 | -
oligopeptide-transporting ATPase | H2O [cytosol] + ATP [cytosol] + L-alanylglycine [extracellular] => ADP [cytosol] + Phosphate [cytosol] + H+ [cytosol] + L-alanylglycine [cytosol] | several | 3.6.3.23, 3.A.1.5.- | (249265_._3_._peg_._1244 or 249265_._3_._peg_._247) or (249265_._3_._peg_._1242 or 249265_._3_._peg_._245) or (249265_._3_._peg_._1245 or 249265_._3_._peg_._246) or (249265_._3_._peg_._1240 or 249265_._3_._peg_._1241 or 249265_._3_._peg_._1268 or 249265_._3_._peg_._1470 or 249265_._3_._peg_._1492 or 249265_._3_._peg_._1500 or 249265_._3_._peg_._238 or 249265_._3_._peg_._239 or 249265_._3_._peg_._240 or 249265_._3_._peg_._241 or 249265_._3_._peg_._242 or 249265_._3_._peg_._243 or 249265_._3_._peg_._346 or 249265_._3_._peg_._405 or 249265_._3_._peg_._653 or 249265_._3_._peg_._654 or 249265_._3_._peg_._743 or 249265_._3_._peg_._860) | -
Dipeptide transport via ABC system (ala-thr) | H2O [cytosol] + ATP [cytosol] + ala-L-Thr-L [extracellular] => ADP [cytosol] + Phosphate [cytosol] + H+ [cytosol] + ala-L-Thr-L [cytosol] | several | 3.A.1.5.- | (249265_._3_._peg_._1244 or 249265_._3_._peg_._247) or (249265_._3_._peg_._1242 or 249265_._3_._peg_._245) or (249265_._3_._peg_._1245 or 249265_._3_._peg_._246) or (249265_._3_._peg_._1240 or 249265_._3_._peg_._1241 or 249265_._3_._peg_._1268 or 249265_._3_._peg_._1470 or 249265_._3_._peg_._1492 or 249265_._3_._peg_._1500 or 249265_._3_._peg_._238 or 249265_._3_._peg_._239 or 249265_._3_._peg_._240 or 249265_._3_._peg_._241 or 249265_._3_._peg_._242 or 249265_._3_._peg_._243 or 249265_._3_._peg_._346 or 249265_._3_._peg_._405 or 249265_._3_._peg_._653 or 249265_._3_._peg_._654 or 249265_._3_._peg_._743 or 249265_._3_._peg_._860) | -
Dipeptide transport via ABC system (ala-glu) | H2O [cytosol] + ATP [cytosol] + ala-L-glu-L [extracellular] => ADP [cytosol] + Phosphate [cytosol] + H+ [cytosol] + ala-L-glu-L [cytosol] | several | 3.A.1.5.- | (249265_._3_._peg_._1244 or 249265_._3_._peg_._247) or (249265_._3_._peg_._1242 or 249265_._3_._peg_._245) or (249265_._3_._peg_._1245 or 249265_._3_._peg_._246) or (249265_._3_._peg_._1240 or 249265_._3_._peg_._1241 or 249265_._3_._peg_._1268 or 249265_._3_._peg_._1470 or 249265_._3_._peg_._1492 or 249265_._3_._peg_._1500 or 249265_._3_._peg_._238 or 249265_._3_._peg_._239 or 249265_._3_._peg_._240 or 249265_._3_._peg_._241 or 249265_._3_._peg_._242 or 249265_._3_._peg_._243 or 249265_._3_._peg_._346 or 249265_._3_._peg_._405 or 249265_._3_._peg_._653 or 249265_._3_._peg_._654 or 249265_._3_._peg_._743 or 249265_._3_._peg_._860) | -
salicin transport via PEP:Pyr PTS | Phosphoenolpyruvate [cytosol] + Salicin [extracellular] <=> Pyruvate [cytosol] + Salicin-6P [cytosol] | several | - | 249265_._3_._peg_._547 | -
D-glucosamine transport via PEP:Pyr PTS | Phosphoenolpyruvate [cytosol] + GLUM [extracellular] <=> Pyruvate [cytosol] + D-Glucosamine phosphate [cytosol] | several | - | 249265_._3_._peg_._547 | -
D-fructose transport via PEP:Pyr PTS | Phosphoenolpyruvate [cytosol] + D-Fructose [extracellular] <=> Pyruvate [cytosol] + D-fructose-1-phosphate [cytosol] | several | - | 249265_._3_._peg_._1796 and 249265_._3_._peg_._1796 and 249265_._3_._peg_._1796 and 249265_._3_._peg_._547 | -
mannitol transport via PEP:Pyr PTS | Phosphoenolpyruvate [cytosol] + D-Mannitol [extracellular] <=> Pyruvate [cytosol] + D-mannitol-1-phosphate [cytosol] | several | - | 249265_._3_._peg_._547 | -
maltose transport via PEP:Pyr PTS | Phosphoenolpyruvate [cytosol] + Maltose [extracellular] <=> Pyruvate [cytosol] + maltose-6-phosphate [cytosol] | several | - | 249265_._3_._peg_._547 | -
sucrose transport via PEP:Pyr PTS | Phosphoenolpyruvate [cytosol] + Sucrose [extracellular] <=> Pyruvate [cytosol] + 6-Phosphosucrose [cytosol] | several | - | 249265_._3_._peg_._1579 and 249265_._3_._peg_._1579 and 249265_._3_._peg_._547 | -
Galactitol transport via PEP:Pyr PTS | Phosphoenolpyruvate [cytosol] + Dulcose [extracellular] <=> Pyruvate [cytosol] + Galactitol 1-phosphate [cytosol] | several | - | 249265_._3_._peg_._547 | -
N-Acetyl-D-glucosamine transport via PEP:Pyr PTS | Phosphoenolpyruvate [cytosol] + N-Acetyl-D-glucosamine [extracellular] <=> Pyruvate [cytosol] + N-Acetyl-D-glucosamine 6-phosphate [cytosol] | several | - | 249265_._3_._peg_._547 | -
arbutin transport via PEP:Pyr PTS | Phosphoenolpyruvate [cytosol] + Ursin [extracellular] <=> Pyruvate [cytosol] + Arbutin-6P [cytosol] | several | - | 249265_._3_._peg_._547 | -
Lactose transport via PEP:Pyr PTS | Phosphoenolpyruvate [cytosol] + LACT [extracellular] <=> Pyruvate [cytosol] + Lactose-6-phosphate [cytosol] | several | - | 249265_._3_._peg_._1564 or 249265_._3_._peg_._1566 or 249265_._3_._peg_._1564 | -
D-sorbitol transport via PEP:Pyr PTS | Phosphoenolpyruvate [cytosol] + Sorbitol [extracellular] <=> Pyruvate [cytosol] + Sorbitol 6-phosphate [cytosol] | several | - | 249265_._3_._peg_._547 | -
D-mannose transport via PEP:Pyr PTS | Phosphoenolpyruvate [cytosol] + D-Mannose [extracellular] <=> Pyruvate [cytosol] + D-mannose-6-phosphate [cytosol] | several | - | 249265_._3_._peg_._1607 or (249265_._3_._peg_._1608 and 249265_._3_._peg_._1609 and 249265_._3_._peg_._1609 and 249265_._3_._peg_._547) | -
D-glucose transport via PEP:Pyr PTS | D-Glucose [extracellular] + Phosphoenolpyruvate [cytosol] <=> Pyruvate [cytosol] + D-glucose-6-phosphate [cytosol] | several | - | 249265_._3_._peg_._547 | -
trehalose transport via PEP:Pyr PTS | Phosphoenolpyruvate [cytosol] + TRHL [extracellular] <=> Pyruvate [cytosol] + Trehalose 6-phosphate [cytosol] | several | - | 249265_._3_._peg_._547 | -
cellobiose transport via PEP:Pyr PTS | Phosphoenolpyruvate [cytosol] + CELB [extracellular] <=> Pyruvate [cytosol] + cellobiose 6-phoshate [cytosol] | several | - | 249265_._3_._peg_._1879 or 249265_._3_._peg_._516 | -
Cadmium-translocating P-type ATPase | H2O [cytosol] + ATP [cytosol] + Cd2+ [cytosol] => ADP [cytosol] + Phosphate [cytosol] + H+ [cytosol] + Cd2+ [extracellular] | several | 3.6.3.3, 3.6.3.46, 3.A.3.-.- | 249265_._3_._peg_._466 or 249265_._3_._peg_._619 | -
ATP phosphohydrolase (glycerol-3-phosphate-importing) | H2O [cytosol] + ATP [cytosol] + Glycerol-3-phosphate [extracellular] => ADP [cytosol] + Phosphate [cytosol] + H+ [cytosol] + Glycerol-3-phosphate [cytosol] | several | 3.6.3.20, 7.6.2.j | 249265_._3_._peg_._951 or 249265_._3_._peg_._953 | -
H2Ot5 | H2O [cytosol] => H2O [extracellular] | several | - | - | -
oligopeptide-transporting ATPase | H2O [cytosol] + ATP [cytosol] + Cys-Gly [extracellular] => ADP [cytosol] + Phosphate [cytosol] + H+ [cytosol] + Cys-Gly [cytosol] | several | 3.6.3.23, 3.A.1.5.- | (249265_._3_._peg_._1244 or 249265_._3_._peg_._247) or (249265_._3_._peg_._1242 or 249265_._3_._peg_._245) or (249265_._3_._peg_._1245 or 249265_._3_._peg_._246) or (249265_._3_._peg_._1240 or 249265_._3_._peg_._1241 or 249265_._3_._peg_._1268 or 249265_._3_._peg_._1470 or 249265_._3_._peg_._1492 or 249265_._3_._peg_._1500 or 249265_._3_._peg_._238 or 249265_._3_._peg_._239 or 249265_._3_._peg_._240 or 249265_._3_._peg_._241 or 249265_._3_._peg_._242 or 249265_._3_._peg_._243 or 249265_._3_._peg_._346 or 249265_._3_._peg_._405 or 249265_._3_._peg_._653 or 249265_._3_._peg_._654 or 249265_._3_._peg_._743 or 249265_._3_._peg_._860) | -
Ammonia transport via diffusion | NH3 [extracellular] <=> NH3 [cytosol] | several | - | 249265_._3_._peg_._1474 | -
arginine/ornithine antiporter | L-Arginine [extracellular] + Ornithine [cytosol] <=> L-Arginine [cytosol] + Ornithine [extracellular] | several | - | 249265_._3_._peg_._1635 or 249265_._3_._peg_._883 | -
oligopeptide-transporting ATPase | H2O [cytosol] + ATP [cytosol] + Gly-Met [extracellular] => ADP [cytosol] + Phosphate [cytosol] + H+ [cytosol] + Gly-Met [cytosol] | several | 3.6.3.23, 3.A.1.5.- | (249265_._3_._peg_._1244 or 249265_._3_._peg_._247) or (249265_._3_._peg_._1242 or 249265_._3_._peg_._245) or (249265_._3_._peg_._1245 or 249265_._3_._peg_._246) or (249265_._3_._peg_._1240 or 249265_._3_._peg_._1241 or 249265_._3_._peg_._1268 or 249265_._3_._peg_._1470 or 249265_._3_._peg_._1492 or 249265_._3_._peg_._1500 or 249265_._3_._peg_._238 or 249265_._3_._peg_._239 or 249265_._3_._peg_._240 or 249265_._3_._peg_._241 or 249265_._3_._peg_._242 or 249265_._3_._peg_._243 or 249265_._3_._peg_._346 or 249265_._3_._peg_._405 or 249265_._3_._peg_._653 or 249265_._3_._peg_._654 or 249265_._3_._peg_._743 or 249265_._3_._peg_._860) | -
phosphate-transporting ATPase | H2O [cytosol] + ATP [cytosol] + Phosphate [extracellular] <=> ADP [cytosol] + 2 Phosphate [cytosol] + H+ [cytosol] | several | 3.6.3.27, 3.A.1.7.-, 7.3.2.1 | 249265_._3_._peg_._864 and 249265_._3_._peg_._865 and 249265_._3_._peg_._866 and 249265_._3_._peg_._867 | -
nonpolar-amino-acid-transporting ATPase | H2O [cytosol] + ATP [cytosol] + L-Methionine [extracellular] => ADP [cytosol] + Phosphate [cytosol] + L-Methionine [cytosol] + H+ [cytosol] | several | 3.6.3.22 | (249265_._3_._peg_._101 or 249265_._3_._peg_._750) and 249265_._3_._peg_._752 | -
zinc transport via ABC system | H2O [cytosol] + ATP [cytosol] + Zn2+ [extracellular] => ADP [cytosol] + Phosphate [cytosol] + Zn2+ [cytosol] + H+ [cytosol] | several | 3.A.1.15.-, 7.2.2.s | 249265_._3_._peg_._1794 | -
oligopeptide-transporting ATPase | H2O [cytosol] + ATP [cytosol] + ala-L-asp-L [extracellular] => ADP [cytosol] + Phosphate [cytosol] + H+ [cytosol] + ala-L-asp-L [cytosol] | several | 3.6.3.23, 3.A.1.5.- | (249265_._3_._peg_._1244 or 249265_._3_._peg_._247) or (249265_._3_._peg_._1242 or 249265_._3_._peg_._245) or (249265_._3_._peg_._1245 or 249265_._3_._peg_._246) or (249265_._3_._peg_._1240 or 249265_._3_._peg_._1241 or 249265_._3_._peg_._1268 or 249265_._3_._peg_._1470 or 249265_._3_._peg_._1492 or 249265_._3_._peg_._1500 or 249265_._3_._peg_._238 or 249265_._3_._peg_._239 or 249265_._3_._peg_._240 or 249265_._3_._peg_._241 or 249265_._3_._peg_._242 or 249265_._3_._peg_._243 or 249265_._3_._peg_._346 or 249265_._3_._peg_._405 or 249265_._3_._peg_._653 or 249265_._3_._peg_._654 or 249265_._3_._peg_._743 or 249265_._3_._peg_._860) | -
Gly-Phe ABC transporters | H2O [cytosol] + ATP [cytosol] + Gly-Phe [extracellular] => ADP [cytosol] + Phosphate [cytosol] + H+ [cytosol] + Gly-Phe [cytosol] | several | 3.A.1.5.- | (249265_._3_._peg_._1244 or 249265_._3_._peg_._247) or (249265_._3_._peg_._1242 or 249265_._3_._peg_._245) or (249265_._3_._peg_._1245 or 249265_._3_._peg_._246) or (249265_._3_._peg_._1240 or 249265_._3_._peg_._1241 or 249265_._3_._peg_._1268 or 249265_._3_._peg_._1470 or 249265_._3_._peg_._1492 or 249265_._3_._peg_._1500 or 249265_._3_._peg_._238 or 249265_._3_._peg_._239 or 249265_._3_._peg_._240 or 249265_._3_._peg_._241 or 249265_._3_._peg_._242 or 249265_._3_._peg_._243 or 249265_._3_._peg_._346 or 249265_._3_._peg_._405 or 249265_._3_._peg_._653 or 249265_._3_._peg_._654 or 249265_._3_._peg_._743 or 249265_._3_._peg_._860) | -
D-serine transport via proton symport | H+ [extracellular] + D-Serine [extracellular] <=> H+ [cytosol] + D-Serine [cytosol] | several | 2.A.3.1.- | 249265_._3_._peg_._1603 | -
SERt2 | L-Serine [extracellular] + H+ [extracellular] <=> L-Serine [cytosol] + H+ [cytosol] | several | 2.A.42.-.- | 249265_._3_._peg_._1603 | -
D-methionine transport via ABC system | H2O [cytosol] + ATP [cytosol] + D-Methionine [extracellular] => ADP [cytosol] + Phosphate [cytosol] + H+ [cytosol] + D-Methionine [cytosol] | several | 7.4.2.j | (249265_._3_._peg_._101 or 249265_._3_._peg_._750) and 249265_._3_._peg_._752 | -
Butyro-betaine ABC transport | H2O [cytosol] + ATP [cytosol] + Butyro-betaine [extracellular] => ADP [cytosol] + Phosphate [cytosol] + H+ [cytosol] + Butyro-betaine [cytosol] | several | - | (249265_._3_._peg_._1072 or 249265_._3_._peg_._1073) and (249265_._3_._peg_._1072 or 249265_._3_._peg_._1073) and 249265_._3_._peg_._1074 | -
Gly-Cys ABC transporters | H2O [cytosol] + ATP [cytosol] + Gly-Cys [extracellular] => ADP [cytosol] + Phosphate [cytosol] + H+ [cytosol] + Gly-Cys [cytosol] | several | 3.A.1.5.- | (249265_._3_._peg_._1244 or 249265_._3_._peg_._247) or (249265_._3_._peg_._1242 or 249265_._3_._peg_._245) or (249265_._3_._peg_._1245 or 249265_._3_._peg_._246) or (249265_._3_._peg_._1240 or 249265_._3_._peg_._1241 or 249265_._3_._peg_._1268 or 249265_._3_._peg_._1470 or 249265_._3_._peg_._1492 or 249265_._3_._peg_._1500 or 249265_._3_._peg_._238 or 249265_._3_._peg_._239 or 249265_._3_._peg_._240 or 249265_._3_._peg_._241 or 249265_._3_._peg_._242 or 249265_._3_._peg_._243 or 249265_._3_._peg_._346 or 249265_._3_._peg_._405 or 249265_._3_._peg_._653 or 249265_._3_._peg_._654 or 249265_._3_._peg_._743 or 249265_._3_._peg_._860) | -
Xanthine ion-coupled transport | H+ [extracellular] + XAN [extracellular] <=> H+ [cytosol] + XAN [cytosol] | several | 2.A.40.-.- | 249265_._3_._peg_._256 | -
oligopeptide-transporting ATPase | H2O [cytosol] + ATP [cytosol] + Gly-Gln [extracellular] => ADP [cytosol] + Phosphate [cytosol] + H+ [cytosol] + Gly-Gln [cytosol] | several | 3.6.3.23, 3.A.1.5.- | (249265_._3_._peg_._1244 or 249265_._3_._peg_._247) or (249265_._3_._peg_._1242 or 249265_._3_._peg_._245) or (249265_._3_._peg_._1245 or 249265_._3_._peg_._246) or (249265_._3_._peg_._1240 or 249265_._3_._peg_._1241 or 249265_._3_._peg_._1268 or 249265_._3_._peg_._1470 or 249265_._3_._peg_._1492 or 249265_._3_._peg_._1500 or 249265_._3_._peg_._238 or 249265_._3_._peg_._239 or 249265_._3_._peg_._240 or 249265_._3_._peg_._241 or 249265_._3_._peg_._242 or 249265_._3_._peg_._243 or 249265_._3_._peg_._346 or 249265_._3_._peg_._405 or 249265_._3_._peg_._653 or 249265_._3_._peg_._654 or 249265_._3_._peg_._743 or 249265_._3_._peg_._860) | -
riboflavin transport in via proton symport | H+ [extracellular] + Riboflavin [extracellular] <=> H+ [cytosol] + Riboflavin [cytosol] | several | - | 249265_._3_._peg_._795 | -
D-alanine transport via proton symport | H+ [extracellular] + D-Alanine [extracellular] <=> H+ [cytosol] + D-Alanine [cytosol] | several | 2.A.3.1.- | 249265_._3_._peg_._1603 or 249265_._3_._peg_._1603 | -
Glycine betaine transport via ABC system | H2O [cytosol] + ATP [cytosol] + BET [extracellular] => ADP [cytosol] + Phosphate [cytosol] + H+ [cytosol] + BET [cytosol] | several | 3.A.1.12.- | ((249265_._3_._peg_._1072 or 249265_._3_._peg_._1073) and (249265_._3_._peg_._1072 or 249265_._3_._peg_._1073) and 249265_._3_._peg_._1074) or 249265_._3_._peg_._1074 | -
Gly-Try ABC transporters | H2O [cytosol] + ATP [cytosol] + Gly-Tyr [extracellular] => ADP [cytosol] + Phosphate [cytosol] + H+ [cytosol] + Gly-Tyr [cytosol] | several | 3.A.1.5.- | (249265_._3_._peg_._1244 or 249265_._3_._peg_._247) or (249265_._3_._peg_._1242 or 249265_._3_._peg_._245) or (249265_._3_._peg_._1245 or 249265_._3_._peg_._246) or (249265_._3_._peg_._1240 or 249265_._3_._peg_._1241 or 249265_._3_._peg_._1268 or 249265_._3_._peg_._1470 or 249265_._3_._peg_._1492 or 249265_._3_._peg_._1500 or 249265_._3_._peg_._238 or 249265_._3_._peg_._239 or 249265_._3_._peg_._240 or 249265_._3_._peg_._241 or 249265_._3_._peg_._242 or 249265_._3_._peg_._243 or 249265_._3_._peg_._346 or 249265_._3_._peg_._405 or 249265_._3_._peg_._653 or 249265_._3_._peg_._654 or 249265_._3_._peg_._743 or 249265_._3_._peg_._860) | -
ATP phosphohydrolase (ferric-ion-transporting) | H2O [cytosol] + ATP [cytosol] + fe3 [extracellular] => ADP [cytosol] + Phosphate [cytosol] + H+ [cytosol] + fe3 [cytosol] | several | 3.6.3.30, 7.2.2.e | - | -
Proton sodium antiport | H+ [cytosol] + Na+ [extracellular] <=> H+ [extracellular] + Na+ [cytosol] | several | - | 249265_._3_._peg_._1905 or (249265_._3_._peg_._1610 and 249265_._3_._peg_._1905) | -
cobalt transport in/out via permease (no H+) | Co2+ [cytosol] <=> Co2+ [extracellular] | several | - | 249265_._3_._peg_._1658 | -
arsenobetaine transport in via ABC system | H2O [cytosol] + ATP [cytosol] + ARSENOBETAINE [extracellular] => ADP [cytosol] + Phosphate [cytosol] + H+ [cytosol] + ARSENOBETAINE [cytosol] | several | - | (249265_._3_._peg_._1072 or 249265_._3_._peg_._1073) and (249265_._3_._peg_._1072 or 249265_._3_._peg_._1073) and 249265_._3_._peg_._1074 | -
L-methionine S-oxide transport via ABC system | H2O [cytosol] + ATP [cytosol] + L-Methionine S-oxide [extracellular] => ADP [cytosol] + Phosphate [cytosol] + H+ [cytosol] + L-Methionine S-oxide [cytosol] | several | - | (249265_._3_._peg_._101 or 249265_._3_._peg_._750) and 249265_._3_._peg_._752 | -
Mercury (Hg+2) ABC transporter | H2O [cytosol] + ATP [cytosol] + Hg2+ [cytosol] => ADP [cytosol] + Phosphate [cytosol] + H+ [cytosol] + Hg2+ [extracellular] | several | - | 249265_._3_._peg_._466 or 249265_._3_._peg_._619 | -
oligopeptide-transporting ATPase | H2O [cytosol] + ATP [cytosol] + Ala-Leu [extracellular] => ADP [cytosol] + Phosphate [cytosol] + H+ [cytosol] + Ala-Leu [cytosol] | several | 3.6.3.23, 3.A.1.5.- | (249265_._3_._peg_._1244 or 249265_._3_._peg_._247) or (249265_._3_._peg_._1242 or 249265_._3_._peg_._245) or (249265_._3_._peg_._1245 or 249265_._3_._peg_._246) or (249265_._3_._peg_._1240 or 249265_._3_._peg_._1241 or 249265_._3_._peg_._1268 or 249265_._3_._peg_._1470 or 249265_._3_._peg_._1492 or 249265_._3_._peg_._1500 or 249265_._3_._peg_._238 or 249265_._3_._peg_._239 or 249265_._3_._peg_._240 or 249265_._3_._peg_._241 or 249265_._3_._peg_._242 or 249265_._3_._peg_._243 or 249265_._3_._peg_._346 or 249265_._3_._peg_._405 or 249265_._3_._peg_._653 or 249265_._3_._peg_._654 or 249265_._3_._peg_._743 or 249265_._3_._peg_._860) | -
oligopeptide-transporting ATPase | H2O [cytosol] + ATP [cytosol] + gly-asp-L [extracellular] => ADP [cytosol] + Phosphate [cytosol] + H+ [cytosol] + gly-asp-L [cytosol] | several | 3.6.3.23 | (249265_._3_._peg_._1244 or 249265_._3_._peg_._247) or (249265_._3_._peg_._1242 or 249265_._3_._peg_._245) or (249265_._3_._peg_._1245 or 249265_._3_._peg_._246) or (249265_._3_._peg_._1240 or 249265_._3_._peg_._1241 or 249265_._3_._peg_._1268 or 249265_._3_._peg_._1470 or 249265_._3_._peg_._1492 or 249265_._3_._peg_._1500 or 249265_._3_._peg_._238 or 249265_._3_._peg_._239 or 249265_._3_._peg_._240 or 249265_._3_._peg_._241 or 249265_._3_._peg_._242 or 249265_._3_._peg_._243 or 249265_._3_._peg_._346 or 249265_._3_._peg_._405 or 249265_._3_._peg_._653 or 249265_._3_._peg_._654 or 249265_._3_._peg_._743 or 249265_._3_._peg_._860) | -
Hypoxanthine ion-coupled transport | H+ [extracellular] + HYXN [extracellular] <=> H+ [cytosol] + HYXN [cytosol] | several | - | 249265_._3_._peg_._1001 or 249265_._3_._peg_._1940 | -
Crotono-betaine ABC transport | H2O [cytosol] + ATP [cytosol] + crotonobetaine [extracellular] => ADP [cytosol] + Phosphate [cytosol] + H+ [cytosol] + crotonobetaine [cytosol] | several | - | (249265_._3_._peg_._1072 or 249265_._3_._peg_._1073) and (249265_._3_._peg_._1072 or 249265_._3_._peg_._1073) and 249265_._3_._peg_._1074 | -
Dipeptide transport via ABC system (gly-pro-L) | H2O [cytosol] + ATP [cytosol] + gly-pro-L [extracellular] => ADP [cytosol] + Phosphate [cytosol] + H+ [cytosol] + gly-pro-L [cytosol] | several | 3.A.1.5.- | (249265_._3_._peg_._1244 or 249265_._3_._peg_._247) or (249265_._3_._peg_._1242 or 249265_._3_._peg_._245) or (249265_._3_._peg_._1245 or 249265_._3_._peg_._246) or (249265_._3_._peg_._1240 or 249265_._3_._peg_._1241 or 249265_._3_._peg_._1268 or 249265_._3_._peg_._1470 or 249265_._3_._peg_._1492 or 249265_._3_._peg_._1500 or 249265_._3_._peg_._238 or 249265_._3_._peg_._239 or 249265_._3_._peg_._240 or 249265_._3_._peg_._241 or 249265_._3_._peg_._242 or 249265_._3_._peg_._243 or 249265_._3_._peg_._346 or 249265_._3_._peg_._405 or 249265_._3_._peg_._653 or 249265_._3_._peg_._654 or 249265_._3_._peg_._743 or 249265_._3_._peg_._860) | -
Gly-Leu ABC transporters | H2O [cytosol] + ATP [cytosol] + Gly-Leu [extracellular] => ADP [cytosol] + Phosphate [cytosol] + H+ [cytosol] + Gly-Leu [cytosol] | several | 3.A.1.5.- | (249265_._3_._peg_._1244 or 249265_._3_._peg_._247) or (249265_._3_._peg_._1242 or 249265_._3_._peg_._245) or (249265_._3_._peg_._1245 or 249265_._3_._peg_._246) or (249265_._3_._peg_._1240 or 249265_._3_._peg_._1241 or 249265_._3_._peg_._1268 or 249265_._3_._peg_._1470 or 249265_._3_._peg_._1492 or 249265_._3_._peg_._1500 or 249265_._3_._peg_._238 or 249265_._3_._peg_._239 or 249265_._3_._peg_._240 or 249265_._3_._peg_._241 or 249265_._3_._peg_._242 or 249265_._3_._peg_._243 or 249265_._3_._peg_._346 or 249265_._3_._peg_._405 or 249265_._3_._peg_._653 or 249265_._3_._peg_._654 or 249265_._3_._peg_._743 or 249265_._3_._peg_._860) | -
Biotin ABC transporter | H2O [cytosol] + ATP [cytosol] + BIOT [extracellular] => ADP [cytosol] + Phosphate [cytosol] + H+ [cytosol] + BIOT [cytosol] | several | - | 249265_._3_._peg_._84 | -
O2 transport via diffusion | O2 [extracellular] <=> O2 [cytosol] | several | - | - | -
Dipeptide transport via ABC system (gly-glu) | H2O [cytosol] + ATP [cytosol] + gly-glu-L [extracellular] => ADP [cytosol] + Phosphate [cytosol] + H+ [cytosol] + gly-glu-L [cytosol] | several | - | (249265_._3_._peg_._1244 or 249265_._3_._peg_._247) or (249265_._3_._peg_._1242 or 249265_._3_._peg_._245) or (249265_._3_._peg_._1245 or 249265_._3_._peg_._246) or (249265_._3_._peg_._1240 or 249265_._3_._peg_._1241 or 249265_._3_._peg_._1268 or 249265_._3_._peg_._1470 or 249265_._3_._peg_._1492 or 249265_._3_._peg_._1500 or 249265_._3_._peg_._238 or 249265_._3_._peg_._239 or 249265_._3_._peg_._240 or 249265_._3_._peg_._241 or 249265_._3_._peg_._242 or 249265_._3_._peg_._243 or 249265_._3_._peg_._346 or 249265_._3_._peg_._405 or 249265_._3_._peg_._653 or 249265_._3_._peg_._654 or 249265_._3_._peg_._743 or 249265_._3_._peg_._860) | -
oligopeptide-transporting ATPase | H2O [cytosol] + ATP [cytosol] + Ala-Gln [extracellular] => ADP [cytosol] + Phosphate [cytosol] + H+ [cytosol] + Ala-Gln [cytosol] | several | 3.6.3.23, 3.A.1.5.- | (249265_._3_._peg_._1244 or 249265_._3_._peg_._247) or (249265_._3_._peg_._1242 or 249265_._3_._peg_._245) or (249265_._3_._peg_._1245 or 249265_._3_._peg_._246) or (249265_._3_._peg_._1240 or 249265_._3_._peg_._1241 or 249265_._3_._peg_._1268 or 249265_._3_._peg_._1470 or 249265_._3_._peg_._1492 or 249265_._3_._peg_._1500 or 249265_._3_._peg_._238 or 249265_._3_._peg_._239 or 249265_._3_._peg_._240 or 249265_._3_._peg_._241 or 249265_._3_._peg_._242 or 249265_._3_._peg_._243 or 249265_._3_._peg_._346 or 249265_._3_._peg_._405 or 249265_._3_._peg_._653 or 249265_._3_._peg_._654 or 249265_._3_._peg_._743 or 249265_._3_._peg_._860) | -
Uracil permease | H+ [extracellular] + Uracil [extracellular] <=> H+ [cytosol] + Uracil [cytosol] | several | 2.A.40.-.- | 249265_._3_._peg_._518 | -
ATP phosphohydrolase (polar-amino-acid-importing) | H2O [cytosol] + ATP [cytosol] + L-Glutamine [extracellular] => ADP [cytosol] + Phosphate [cytosol] + L-Glutamine [cytosol] + H+ [cytosol] | several | 3.6.3.21, 7.4.2.1 | 249265_._3_._peg_._1936 or 249265_._3_._peg_._490 | -
Dipeptide transport via ABC system (met-ala) | H2O [cytosol] + ATP [cytosol] + met-L-ala-L [extracellular] => ADP [cytosol] + Phosphate [cytosol] + H+ [cytosol] + met-L-ala-L [cytosol] | several | 3.A.1.5.- | (249265_._3_._peg_._1244 or 249265_._3_._peg_._247) or (249265_._3_._peg_._1242 or 249265_._3_._peg_._245) or (249265_._3_._peg_._1245 or 249265_._3_._peg_._246) or (249265_._3_._peg_._1240 or 249265_._3_._peg_._1241 or 249265_._3_._peg_._1268 or 249265_._3_._peg_._1470 or 249265_._3_._peg_._1492 or 249265_._3_._peg_._1500 or 249265_._3_._peg_._238 or 249265_._3_._peg_._239 or 249265_._3_._peg_._240 or 249265_._3_._peg_._241 or 249265_._3_._peg_._242 or 249265_._3_._peg_._243 or 249265_._3_._peg_._346 or 249265_._3_._peg_._405 or 249265_._3_._peg_._653 or 249265_._3_._peg_._654 or 249265_._3_._peg_._743 or 249265_._3_._peg_._860) | -
Dipeptide transport via ABC system (gly-asn) | H2O [cytosol] + ATP [cytosol] + gly-asn-L [extracellular] => ADP [cytosol] + Phosphate [cytosol] + H+ [cytosol] + gly-asn-L [cytosol] | several | 3.A.1.5.- | (249265_._3_._peg_._1244 or 249265_._3_._peg_._247) or (249265_._3_._peg_._1242 or 249265_._3_._peg_._245) or (249265_._3_._peg_._1245 or 249265_._3_._peg_._246) or (249265_._3_._peg_._1240 or 249265_._3_._peg_._1241 or 249265_._3_._peg_._1268 or 249265_._3_._peg_._1470 or 249265_._3_._peg_._1492 or 249265_._3_._peg_._1500 or 249265_._3_._peg_._238 or 249265_._3_._peg_._239 or 249265_._3_._peg_._240 or 249265_._3_._peg_._241 or 249265_._3_._peg_._242 or 249265_._3_._peg_._243 or 249265_._3_._peg_._346 or 249265_._3_._peg_._405 or 249265_._3_._peg_._653 or 249265_._3_._peg_._654 or 249265_._3_._peg_._743 or 249265_._3_._peg_._860) | -
Potassium uptake | K+ [extracellular] <=> K+ [cytosol] | several | 1.A.1.-.- | 249265_._3_._peg_._1420 | -
oligopeptide-transporting ATPase | H2O [cytosol] + ATP [cytosol] + Ala-His [extracellular] => ADP [cytosol] + Phosphate [cytosol] + H+ [cytosol] + Ala-His [cytosol] | several | 3.6.3.23, 3.A.1.5.- | (249265_._3_._peg_._1244 or 249265_._3_._peg_._247) or (249265_._3_._peg_._1242 or 249265_._3_._peg_._245) or (249265_._3_._peg_._1245 or 249265_._3_._peg_._246) or (249265_._3_._peg_._1240 or 249265_._3_._peg_._1241 or 249265_._3_._peg_._1268 or 249265_._3_._peg_._1470 or 249265_._3_._peg_._1492 or 249265_._3_._peg_._1500 or 249265_._3_._peg_._238 or 249265_._3_._peg_._239 or 249265_._3_._peg_._240 or 249265_._3_._peg_._241 or 249265_._3_._peg_._242 or 249265_._3_._peg_._243 or 249265_._3_._peg_._346 or 249265_._3_._peg_._405 or 249265_._3_._peg_._653 or 249265_._3_._peg_._654 or 249265_._3_._peg_._743 or 249265_._3_._peg_._860) | -
thiamine transport via ABC system | H2O [cytosol] + ATP [cytosol] + Thiamin [extracellular] => ADP [cytosol] + Phosphate [cytosol] + H+ [cytosol] + Thiamin [cytosol] | several | 7.6.2.p | 249265_._3_._peg_._145 and 249265_._3_._peg_._146 | -
CO2 transporter via diffusion | CO2 [extracellular] <=> CO2 [cytosol] | several | - | - | -
M-diaminopimelic acid ABC transport | H2O [cytosol] + ATP [cytosol] + meso-2,6-Diaminopimelate [extracellular] => ADP [cytosol] + Phosphate [cytosol] + H+ [cytosol] + meso-2,6-Diaminopimelate [cytosol] | several | 7.4.2.- | - | -
ARGt2 | L-Arginine [extracellular] + H+ [extracellular] => L-Arginine [cytosol] + H+ [cytosol] | several | - | - | -
spermidine transport via ABC system | H2O [cytosol] + ATP [cytosol] + Spermidine [extracellular] => ADP [cytosol] + Phosphate [cytosol] + H+ [cytosol] + Spermidine [cytosol] | several | 3.6.3.31 | - | -
Octadecanoate transport via proton symport | H+ [extracellular] + ocdca [extracellular] => H+ [cytosol] + ocdca [cytosol] | several | - | - | -
calcium transport in/out via proton antiporter | Ca2+ [extracellular] + H+ [cytosol] => Ca2+ [cytosol] + H+ [extracellular] | several | 2.A.19.-.- | - | -
Transport of putrescine, extracellular | H+ [extracellular] + Putrescine [extracellular] => H+ [cytosol] + Putrescine [cytosol] | several | - | - | -
manganese transport in via proton symport | Mn2+ [extracellular] + H+ [extracellular] => Mn2+ [cytosol] + H+ [cytosol] | several | 2.A.55.-.- | - | -
Heme transport via ABC system | H2O [cytosol] + ATP [cytosol] + Heme [extracellular] => ADP [cytosol] + Phosphate [cytosol] + Heme [cytosol] + H+ [cytosol] | several | - | - | -
folate transport via proton simport | H+ [extracellular] + Folate [extracellular] => H+ [cytosol] + Folate [cytosol] | several | - | - | -
Branched chain amino acid:H+ symporter (Isoleucine) | H+ [extracellular] + L-Isoleucine [extracellular] => H+ [cytosol] + L-Isoleucine [cytosol] | several | - | - | -
NADH dehydrogenase (demethylmenaquinone-8 & 2.8 protons) | NAD [cytosol] + 2.8 H+ [extracellular] + 2-Demethylmenaquinol 8 [cytosol] => NADH [cytosol] + 3.8 H+ [cytosol] + 2-Demethylmenaquinone 8 [cytosol] | several | 1.6.5.3 | - | -
Guanosine ion-coupled transport | H+ [extracellular] + Guanosine [extracellular] => H+ [cytosol] + Guanosine [cytosol] | several | - | - | -
L-lysine reversible transport via proton symport | L-Lysine [extracellular] + H+ [extracellular] => L-Lysine [cytosol] + H+ [cytosol] | several | - | - | -
sulfate transport in via proton symport | Sulfate [extracellular] + H+ [extracellular] => Sulfate [cytosol] + H+ [cytosol] | several | 2.A.53.-.- | - | -
CoA transporter | CoA [extracellular] => CoA [cytosol] | several | - | - | -
chlorideion transport out via diffusion | Cl- [extracellular] => Cl- [cytosol] | several | - | - | -
Menaquinone transport | Menaquinone 7 [extracellular] => Menaquinone 7 [cytosol] | several | - | - | -
NADP transporter | NADP [extracellular] => NADP [cytosol] | several | - | - | -
L-tryptophan transport in via proton symport | L-Tryptophan [extracellular] + H+ [extracellular] => L-Tryptophan [cytosol] + H+ [cytosol] | several | 2.A.3.1.- | - | -
L-valine transport in via proton symport | H+ [extracellular] + L-Valine [extracellular] => H+ [cytosol] + L-Valine [cytosol] | several | - | - | -
Copper transport via ABC system | H2O [cytosol] + ATP [cytosol] + Cu2+ [extracellular] => ADP [cytosol] + Phosphate [cytosol] + Cu2+ [cytosol] + H+ [cytosol] | several | - | 249265_._3_._peg_._466 or 249265_._3_._peg_._619 | -
Copper-transporting ATPase | H2O [cytosol] + ATP [cytosol] + Cu2+ [cytosol] => ADP [cytosol] + Phosphate [cytosol] + Cu2+ [extracellular] + H+ [cytosol] | several | 3.6.3.-, 3.6.3.4, 3.A.3.-.- | 249265_._3_._peg_._466 or 249265_._3_._peg_._619 | -
Mg2+-importing ATPase | H2O [cytosol] + ATP [cytosol] + Mg [extracellular] => ADP [cytosol] + Phosphate [cytosol] + H+ [cytosol] + Mg [cytosol] | several | 3.6.3.2, 7.2.2.m | - | -
magnesium transport in/out via permease (no H+) | Mg [cytosol] <=> Mg [extracellular] | several | 1.A.35.-.- | 249265_._3_._peg_._1658 | -